Lysine degradation in an organism or community that the file does not name
Subsystem of S91_minglc_871_04-11-2021 (andreas-wagner-uzh/community-assembly-2022), a genome-scale metabolic model of an organism or community that the file does not name. It holds 3 reactions.
The model file names no subsystems; reactions are grouped by the subsystem or pathway that their identifiers have in BiGG, VMH, KEGG or MetaCyc, so a group may be only a fragment of its pathway.

- 2-Oxoglutarate + N6-Acetyl-L-lysine <-> L-Glutamate + 2-Oxo-6-acetamidocaproate in the cytosol. N6-Acetyl-L-lysine:2-oxoglutarate aminotransferase, no gene assigned.
- H2O + N6-Acetyl-L-lysine -> Acetate + L-Lysine in the cytosol. N6-Acyl-L-lysine amidohydrolase, no gene assigned.
- H2O + O2 + L-Lysine -> NH3 + H2O2 + 2-Oxo-6-aminocaproate in the cytosol. L-Lysine:oxygen oxidoreductase(deaminating), no gene assigned.